# Pyrimidine metabolism - Chlamydia trachomatis A/5291
KEGG pathway ctrx00240
Organism: Chlamydia trachomatis A/5291 (Prokaryotes > Bacteria > Chlamydiota > Chlamydia)
Genes are placed on KEGG's reference pathway by orthology. The organism may not use every step.
Class: Metabolism > Nucleotide metabolism

Pyrimidine ribonucleotide biosynthesis, UMP => UDP/UTP,CDP/CTP (module M00052, complete in this genome):
(1) UMP <=> UDP. ATP + UMP <=> ADP + UDP (R00158, EC 2.7.4.22). Catalysed by uridylate kinase: A5291_00729.
(2) UDP <=> UTP. ATP + UDP <=> ADP + UTP (R00156, EC 2.7.4.6). Catalysed by nucleoside-diphosphate kinase: A5291_00539.
(3) UTP => CTP. ATP + UTP + Ammonia <=> ADP + Orthophosphate + CTP (R00571, EC 6.3.4.2). Catalysed by CTP synthase: A5291_00195. Alternatively: ATP + UTP + L-Glutamine + H2O <=> ADP + Orthophosphate + CTP + L-Glutamate (R00573, EC 6.3.4.2). Catalysed by CTP synthase: A5291_00195.
(4) CTP <=> CDP. ATP + CDP <=> ADP + CTP (R00570, EC 2.7.4.6). Catalysed by nucleoside-diphosphate kinase: A5291_00539.

Deoxyribonucleotide biosynthesis, ADP/GDP/CDP/UDP => dATP/dGTP/dCTP/dUTP (module M00053, complete in this genome):
(1) ADP => dADP. dADP + Thioredoxin disulfide + H2O <=> Thioredoxin + ADP (R02017, EC 1.17.4.1). Catalysed by ribonucleoside-diphosphate reductase alpha chain: A5291_00891; ribonucleoside-diphosphate reductase beta chain: A5291_00892.
(2) dADP => dATP. ATP + dADP <=> ADP + dATP (R01137, EC 2.7.4.6). Catalysed by nucleoside-diphosphate kinase: A5291_00539.
(3) New starting compound: GDP => dGDP. dGDP + Thioredoxin disulfide + H2O <=> GDP + Thioredoxin (R02019, EC 1.17.4.1). Catalysed by ribonucleoside-diphosphate reductase alpha chain: A5291_00891; ribonucleoside-diphosphate reductase beta chain: A5291_00892.
(4) dGDP => dGTP. ATP + dGDP <=> ADP + dGTP (R01857, EC 2.7.4.6). Catalysed by nucleoside-diphosphate kinase: A5291_00539.
(5) New starting compound: CDP => dCDP. dCDP + Thioredoxin disulfide + H2O <=> Thioredoxin + CDP (R02024, EC 1.17.4.1). Catalysed by ribonucleoside-diphosphate reductase alpha chain: A5291_00891; ribonucleoside-diphosphate reductase beta chain: A5291_00892.
(6) dCDP <=> dCTP. ATP + dCDP <=> ADP + dCTP (R02326, EC 2.7.4.6). Catalysed by nucleoside-diphosphate kinase: A5291_00539.
(7) New starting compound: UDP => dUDP. dUDP + Thioredoxin disulfide + H2O <=> Thioredoxin + UDP (R02018, EC 1.17.4.1). Catalysed by ribonucleoside-diphosphate reductase alpha chain: A5291_00891; ribonucleoside-diphosphate reductase beta chain: A5291_00892.
(8) dUDP <=> dUTP. ATP + dUDP <=> ADP + dUTP (R02331, EC 2.7.4.6). Catalysed by nucleoside-diphosphate kinase: A5291_00539.

Pyrimidine deoxyribonucleotide biosynthesis, UDP => dTTP (module M00938, partly present):
(1) UDP => dUDP. Reaction R02018 (A5291_00891, A5291_00892), as in step 7 of module M00053.
(2) dUDP <=> dUTP. Reaction R02331 (A5291_00539), as in step 8 of module M00053.
(3) dUTP => dUMP. dUTP + H2O <=> dUMP + Diphosphate (R02100, EC 3.6.1.23). Catalysed by dUTP diphosphatase: A5291_00308.
(4) dUMP => dTMP. Reaction R02101 or R06613. No gene is listed for this step.
(5) dTMP => dTDP. ATP + dTMP <=> ADP + dTDP (R02094, EC 2.7.4.9). Catalysed by dTMP kinase: A5291_00200.
(6) dTDP <=> dTTP. ATP + dTDP <=> ADP + dTTP (R02093, EC 2.7.4.6). Catalysed by nucleoside-diphosphate kinase: A5291_00539.

Further reactions:
* UMP => Uridine. UMP + H2O <=> Uridine + Orthophosphate (R00963, EC 3.1.3.5). Catalysed by 5'/3'-nucleotidase: A5291_00232.
* dUMP => dUDP. ATP + dUMP <=> ADP + dUDP (R02098, EC 2.7.4.9). Catalysed by dTMP kinase: A5291_00200.
* dUMP => Deoxyuridine. dUMP + H2O <=> Deoxyuridine + Orthophosphate (R02102, EC 3.1.3.5). Catalysed by 5'/3'-nucleotidase: A5291_00232.
* dTMP => Thymidine. dTMP + H2O <=> Thymidine + Orthophosphate (R01569, EC 3.1.3.5). Catalysed by 5'/3'-nucleotidase: A5291_00232.
* dTTP => dTMP. dTTP + H2O <=> dTMP + Diphosphate (R11323, EC 3.6.1.-). Catalysed by nucleoside triphosphate pyrophosphatase: A5291_00371.
* UTP => UMP. UTP + H2O <=> UMP + Diphosphate (R00662, EC 3.6.1.-). Catalysed by nucleoside triphosphate pyrophosphatase: A5291_00371.
* CTP => CMP. CTP + H2O <=> CMP + Diphosphate (R00515, EC 3.6.1.-). Catalysed by nucleoside triphosphate pyrophosphatase: A5291_00371.
* CMP => Cytidine. CMP + H2O <=> Cytidine + Orthophosphate (R00511, EC 3.1.3.5). Catalysed by 5'/3'-nucleotidase: A5291_00232.
* CMP <=> CDP. ATP + CMP <=> ADP + CDP (R00512, EC 2.7.4.25). Catalysed by CMP/dCMP kinase: A5291_00485.
* dCMP => Deoxycytidine. dCMP + H2O <=> Deoxycytidine + Orthophosphate (R01664, EC 3.1.3.5). Catalysed by 5'/3'-nucleotidase: A5291_00232.
* dCMP <=> dCDP. ATP + dCMP <=> ADP + dCDP (R01665, EC 2.7.4.25). Catalysed by CMP/dCMP kinase: A5291_00485.
* 2'-Deoxy-5-hydroxymethylcytidine-5'-diphosphate => 2'-Deoxy-5-hydroxymethylcytidine-5'-triphosphate. 2'-Deoxy-5-hydroxymethylcytidine-5'-diphosphate + ATP <=> 2'-Deoxy-5-hydroxymethylcytidine-5'-triphosphate + ADP (R00139, EC 2.7.4.6). Catalysed by nucleoside-diphosphate kinase: A5291_00539.
* dCTP => dUTP. dCTP + H2O <=> dUTP + Ammonia (R02325, EC 3.5.4.13). Catalysed by dCTP deaminase: A5291_00041.
* 3'-UMP => Uridine. 3'-UMP + H2O <=> Uridine + Orthophosphate (R01877, EC 3.1.3.6). Catalysed by 5'/3'-nucleotidase: A5291_00232.
* 3'-CMP => Cytidine. 3'-CMP + H2O <=> Cytidine + Orthophosphate (R02370, EC 3.1.3.6). Catalysed by 5'/3'-nucleotidase: A5291_00232.

Modules complete in this genome:
* Pyrimidine ribonucleotide biosynthesis, UMP => UDP/UTP,CDP/CTP (M00052)
* Deoxyribonucleotide biosynthesis, ADP/GDP/CDP/UDP => dATP/dGTP/dCTP/dUTP (M00053)
